iIA409_La_W_Cu_mxalafor_bd_faeii_unbd (mkulyashov/20ZR_CS_GSM_model_mSystems): Transport
Organism: an organism or community that the file does not name
34 reactions and 71 genes.
The model file names no subsystems; reactions are grouped by the subsystem or pathway that their identifiers have in BiGG, VMH, KEGG or MetaCyc, so a group may be only a fragment of its pathway.

1. meoh transport from e to p
   methanol [extracellular space] -> methanol [periplasm]

2. methanol dehydrogenase (cytochrome cL-mxaF)
   methanol [periplasm] + cytochrome cL [periplasm] + Ca+2 [periplasm] -> 2 H+ [cytosol] + Reduced cytochrome cL [periplasm] + formaldehyde [periplasm] + Ca+2 [cytosol]
   Genes: MEALZ_3445 and MEALZ_3446 and MEALZ_3447 and MEALZ_3448

3. fald transport from p to c
   formaldehyde [periplasm] -> formaldehyde [cytosol]

4. methanol dehydrogenase (xoxF)
   cytochrome cL [periplasm] + formaldehyde [periplasm] -> 2 H+ [cytosol] + Reduced cytochrome cL [periplasm] + for [periplasm]
   Genes: MEALZ_3497

5. for transport from p to c
   for [periplasm] -> formate [cytosol]

6. Tungsten dependent formate dehydrogenase
   NAD+ [cytosol] + formate [cytosol] + Tungstate [periplasm] -> NADH [cytosol] + CO2 [cytosol] + Tungstate [cytosol]
   Genes: (MEALZ_0215 and MEALZ_0216 and MEALZ_0217) or (MEALZ_1882 and MEALZ_1883)

7. Tungstate transport via diffusion (periplasm to cell)
   Tungstate [cytosol] -> Tungstate [periplasm]

8. methanol dehydrogenase (xoxF)
   Lanthanum+3 [periplasm] + methanol [periplasm] + cytochrome cL [periplasm] -> Lanthanum+3 [cytosol] + formaldehyde [periplasm] + 2 H+ [cytosol] + Reduced cytochrome cL [periplasm]
   Genes: MEALZ_3497

9. Lanthanum transport via diffusion (periplasm to cell)
   Lanthanum+3 [cytosol] -> Lanthanum+3 [periplasm]

10. ch4 transport from e to p
   methane [extracellular space] -> methane [periplasm]

11. particulate methane monooxygenase
   methane [periplasm] + oxygen [periplasm] + a reduced electron acceptor [periplasm] + 2 H+ [cytosol] -> methanol [periplasm] + H2O [periplasm] + an oxidized electron acceptor [periplasm]
   Genes: MEALZ_0514 and MEALZ_0515 and MEALZ_0516

12. ethanol dehydrogenase
   ethanol [periplasm] + an oxidized electron acceptor [periplasm] -> acetaldehyde [periplasm] + a reduced electron acceptor [periplasm] + 2 H+ [cytosol]
   Genes: MEALZ_1375

13. acald  transport from p to c
   acetaldehyde [periplasm] -> acetaldehyde [cytosol]

14. aldehyde dehydrogenase
   H2O [periplasm] + acetaldehyde [cytosol] + NAD+ [cytosol] -> 2 H+ [cytosol] + NADH [cytosol] + acetate [cytosol]
   Genes: MEALZ_1576

15. particulate methane monooxygenase for c2h6
   oxygen [periplasm] + ethane [periplasm] + a reduced electron acceptor [periplasm] + 2 H+ [cytosol] -> ethanol [periplasm] + H2O [periplasm] + an oxidized electron acceptor [periplasm]
   Genes: MEALZ_0514 and MEALZ_0515 and MEALZ_0516

16. o2 transport from e to p
   oxygen [extracellular space] -> oxygen [periplasm]

17. h2o transport from p to e
   H2O [periplasm] <-> H2O [extracellular space]

18. o2 transport from e to c
   oxygen [extracellular space] <-> oxygen [cytosol]

19. h2o transport from c to p
   H2O [cytosol] <-> H2O [periplasm]

20. c2h6 transport from e to p
   ethane [extracellular space] -> ethane [periplasm]

21. cytochrome-c oxidase
   0.5 oxygen [cytosol] + 2 H+ [cytosol] + Reduced cytochrome oxidase [periplasm] -> H2O [cytosol] + cytochrome oxidase [periplasm]
   Genes: (MEALZ_1292 and MEALZ_1293 and MEALZ_1294 and MEALZ_1295) or (MEALZ_2312 and MEALZ_2315 and MEALZ_2316) or (MEALZ_1168 and MEALZ_1169 and MEALZ_1170 and MEALZ_1171 and MEALZ_1172 and MEALZ_1173)

22. nadh-ubiquinone reductase
   H+ [cytosol] + ubiquinone [periplasm] + NADH [cytosol] -> ubiquinol [periplasm] + 0.4 proton motive force entity [periplasm] + NAD+ [cytosol]
   Genes: MEALZ_0375 or MEALZ_1287 or (MEALZ_1306 and MEALZ_3726) or (MEALZ_2228 and MEALZ_2234)

23. proton motive force
   proton motive force entity [periplasm] + 3 ADP [cytosol] + 3 phosphate [cytosol] -> H2O [cytosol] + 3 ATP [cytosol]
   Genes: (MEALZ_0328 and MEALZ_0329 and MEALZ_0330 and MEALZ_0331 and MEALZ_0332 and MEALZ_0335 and MEALZ_0336) or MEALZ_0910 or (MEALZ_1651 and MEALZ_1652 and MEALZ_1653 and MEALZ_1654 and MEALZ_1655 and MEALZ_1657) or (MEALZ_3735 and MEALZ_3737 and MEALZ_3739 and MEALZ_3740 and MEALZ_3742 and MEALZ_3743)

24. ubiquinol to ubiquinol oxidase
   0.5 oxygen [periplasm] + 2 H+ [cytosol] + ubiquinol [periplasm] + ubuiqinol oxidase [periplasm] -> H2O [cytosol] + ubiquinone [periplasm] + 0.4 proton motive force entity [periplasm] + Reduced ubuiqinol oxidase [periplasm]
   Genes: MEALZ_0274 and MEALZ_0275

25. phosphate abc transporter
   H2O [cytosol] + ATP [cytosol] + phosphate [extracellular space] -> H+ [cytosol] + ADP [cytosol] + 2 phosphate [cytosol]
   Genes: MEALZ_1341 or MEALZ_1864

26. sulfate transport via abc system, EC 3.6.3.25
   H2O [cytosol] + ATP [cytosol] + sulfate [extracellular space] -> H+ [cytosol] + ADP [cytosol] + phosphate [cytosol] + sulfate [cytosol]
   Genes: (MEALZ_0251 and MEALZ_0252 and MEALZ_0253) or (MEALZ_1966 and MEALZ_1967 and MEALZ_1968) or MEALZ_1329 or MEALZ_3256

27. fe2 transport from e to c
   H2O [cytosol] + ATP [cytosol] + Fe2+ [extracellular space] -> H+ [cytosol] + ADP [cytosol] + phosphate [cytosol] + Fe2+ [cytosol]
   Genes: MEALZ_2422

28. mg2 transport from e to c
   H2O [cytosol] + ATP [cytosol] + Mg2+ [extracellular space] -> H+ [cytosol] + ADP [cytosol] + phosphate [cytosol] + Mg2+ [cytosol]
   Genes: MEALZ_2422

29. cu2 transport from e to c
   H2O [cytosol] + ATP [cytosol] + copper [extracellular space] -> H+ [cytosol] + ADP [cytosol] + phosphate [cytosol] + copper [cytosol]
   Genes: MEALZ_3945

30. no3 transport from e to c
   H2O [cytosol] + ATP [cytosol] + nitrate [extracellular space] -> H+ [cytosol] + ADP [cytosol] + phosphate [cytosol] + nitrate [cytosol]
   Genes: MEALZ_1135 or MEALZ_2284

31. Tungstate transport via ABC system (exchange to periplasm)
   ATP [cytosol] + H2O [cytosol] + Tungstate [extracellular space] -> Tungstate [periplasm] + ADP [cytosol] + H+ [cytosol] + phosphate [cytosol]

32. Lanthanum transport via ABC system (exchange to periplasm)
   ATP [cytosol] + H2O [cytosol] + Lanthanum+3 [extracellular space] -> Lanthanum+3 [periplasm] + ADP [cytosol] + H+ [cytosol] + phosphate [cytosol]

33. Ca2  transport via ABC system (exchange to periplasm)
   ATP [cytosol] + H2O [cytosol] + Ca+2 [extracellular space] -> Ca+2 [periplasm] + ADP [cytosol] + H+ [cytosol] + phosphate [cytosol]
   Genes: MEALZ_2422 or MEALZ_2573

34. Ca2 transport via diffusion (periplasm to cell)
   Ca+2 [periplasm] -> Ca+2 [cytosol]
   Genes: MEALZ_2422 or MEALZ_2573 Closed in the default model.